Transport [c, v] in Saccharomyces cerevisiae S288C
Subsystem of Model Exported from COBRA Toolbox (hongzhonglu/yeast_GEM_multi_omics_analysis), a genome-scale metabolic model of Saccharomyces cerevisiae S288C. It holds 42 reactions and 15 genes.

- ATP + glutathione + H2O -> ADP + glutathione + H+ + phosphate in the cytoplasm. reduced glutathione via ABC system, encoded by YCF1.
- glutathione (s_0750) <-> glutathione (s_0753) in the cytoplasm. glutathione transport, encoded by YCF1 or BPT1.
- glycogen (s_0773) -> glycogen (s_0774) in the cytoplasm. glycogen vacuolar 'transport' via autophagy, no gene assigned.
- H+ (s_0802) + L-asparagine (s_0972) -> H+ (s_0794) + L-asparagine (s_0969) in the cytoplasm. L-aspartate transport, encoded by AVT3 or AVT4.
- H+ (s_0802) + L-glutamine (s_1002) -> H+ (s_0794) + L-glutamine (s_0999) in the cytoplasm. L-glutamine transport, encoded by AVT3 or AVT4.
- H+ (s_0802) + L-isoleucine (s_1019) -> H+ (s_0794) + L-isoleucine (s_1016) in the cytoplasm. L-isoleucine transport, encoded by AVT3 or AVT4.
- H+ (s_0802) + L-leucine (s_1024) -> H+ (s_0794) + L-leucine (s_1021) in the cytoplasm. L-leucine transport, vacuoluar, encoded by AVT3 or AVT4.
- H+ (s_0802) + L-tyrosine (s_1055) -> H+ (s_0794) + L-tyrosine (s_1051) in the cytoplasm. L-tyrosine transport, encoded by AVT3 or AVT4.
- H+ (s_0802) + putrescine (s_1389) <-> H+ (s_0794) + putrescine (s_1391) in the cytoplasm. putrescine transport, encoded by TPO1 or TPO4.
- H+ (s_0802) + spermidine (s_1439) <-> H+ (s_0794) + spermidine (s_1441) in the cytoplasm. spermidine transport, encoded by TPO1 or TPO4.
- H+ (s_0802) + spermine (s_1442) <-> H+ (s_0794) + spermine (s_1444) in the cytoplasm. spermine transport, encoded by TPO2 or TPO1 or TPO4 or TPO3.
- D-glucose (s_0563) <-> D-glucose (s_0566) in the cytoplasm. glucose transport, vacuolar, encoded by VVS1.
- H+ (s_0794) <-> H+ (s_0802) in the cytoplasm. H+ diffusion, no gene assigned.
- trehalose (s_1520) <-> trehalose (s_1522) in the cytoplasm. trehalose vacuolar transport, no gene assigned.
- H2O (s_0803) <-> H2O (s_0810) in the cytoplasm. water diffusion, no gene assigned.
- D-fructose (s_0553) <-> D-fructose (s_3779) in the cytoplasm. Probable metabolite transport protein YBR241C, encoded by VVS1. added after new annotation (PR #142)
- D-galactose (s_0558) <-> D-galactose (s_3780) in the cytoplasm. Probable metabolite transport protein YBR241C, encoded by VVS1. added after new annotation (PR #142)
- H+ (s_0794) + Ala-Glu (s_4038) <-> H+ (s_0802) + Ala-Glu (s_4039) in the cytoplasm. L-alanyl-L-glutamate transport in via proton symport, no gene assigned.
- H+ (s_0794) + Ala-Thr (s_4041) <-> H+ (s_0802) + Ala-Thr (s_4042) in the cytoplasm. Ala-Thr transport via proton symport, no gene assigned. added after the Biolog update (PR #149); Ala-Thr_N Source
- H+ (s_0794) + Gly-Met (s_4086) <-> H+ (s_0802) + Gly-Met (s_4087) in the cytoplasm. Gly-Met transport via proton symport, no gene assigned.
- H+ (s_0794) + Gly-Gln (s_4057) <-> H+ (s_0802) + Gly-Gln (s_4058) in the cytoplasm. Gly-Gln transport via proton symport, no gene assigned.
- H+ (s_0794) + Ala-Gln (s_4035) <-> H+ (s_0802) + Ala-Gln (s_4036) in the cytoplasm. Ala-Gln transport via proton symport, no gene assigned.
- H+ (s_0794) + Ala-His (s_4051) <-> H+ (s_0802) + Ala-His (s_4052) in the cytoplasm. Ala-His transport via proton symport, no gene assigned.
- H+ (s_0794) + Ala-Asp (s_4120) <-> H+ (s_0802) + Ala-Asp (s_4121) in the cytoplasm. ala-L-asp-L transport via proton symport, no gene assigned.
- H+ (s_0794) + Gly-Glu (s_4060) <-> H+ (s_0802) + Gly-Glu (s_4061) in the cytoplasm. Gly-Glu transport via proton symport (cytosol to vacuole), no gene assigned. added after the Biolog update (PR #149); Gly-Glu_N Source
- L-methionine (s_1029) <-> L-methionine (s_3758) in the cytoplasm. L-methionine transport, vacuoluar, no gene assigned. added after the Biolog update (PR #149); L-methionine_N Source
- L-threonine (s_1045) <-> L-threonine (s_4043) in the cytoplasm. L-threonine transport, vacuoluar, no gene assigned. added after the Biolog update (PR #149); L-threonine_N Source
- H+ (s_0794) + Met-Ala (s_4144) <-> H+ (s_0802) + Met-Ala (s_3757) in the cytoplasm. Met-Ala transport via proton symport (cytosol to vacuole), no gene assigned. added after the Biolog update (PR #149); Met-Ala_N Source
- H+ (s_0794) + Ala-Leu (s_4169) <-> H+ (s_0802) + Ala-Leu (s_3840) in the cytoplasm. Ala-Leu transport via proton symport (cytosol to vacuole), no gene assigned. added after the Biolog update (PR #149); Ala-Leu_N Source
- H+ (s_0794) + Ala-Gly (s_4171) <-> H+ (s_0802) + Ala-Gly (s_3838) in the cytoplasm. L-alanylglycine transport via proton antiport, no gene assigned.
- H+ (s_0794) + Gly-Asn (s_4054) <-> H+ (s_0802) + Gly-Asn (s_4055) in the cytoplasm. Gly-Asn transport via proton symport, no gene assigned. added after the Biolog update (PR #149); Gly-Asn_N Source
- H+ (s_0794) + L-alanine (s_0955) <-> H+ (s_0802) + L-alanine (s_3759) in the cytoplasm. L-alanine transport in via proton symport, no gene assigned.
- H+ (s_0794) + L-glycine (s_1003) <-> H+ (s_0802) + L-glycine (s_3839) in the cytoplasm. Glycine transport (vacuole), no gene assigned.
- ATP (s_0434) + ADP (s_3883) <-> ADP (s_0394) + ATP (s_3881) in the cytoplasm. ATP transport, no gene assigned.
- D-mannose 6-phosphate (s_0574) <-> D-mannose 6-phosphate (s_3898) in the cytoplasm. D-mannose 6-phosphate transport, no gene assigned.
- H+ (s_0802) + polyphosphate (s_4290) <-> H+ (s_0794) + polyphosphate (s_4018) in the cytoplasm. polyphosphate transport, v-c, no gene assigned. Volatile esters and polyphosphate curation (PR #337)
- H+ (s_0802) + L-arginine (s_0965) -> H+ (s_0794) + L-arginine (s_0968) in the cytoplasm. L-arganine transport, encoded by YPQ1 or VBA2.
- L-arginine (s_0968) <-> L-arginine (s_0965) in the cytoplasm. Probable vacuolar amino acid transporter YPQ3 (PQ-loop repeat-containing protein 3) (Protein RTC2) (Restriction of telomere capping protein 2), encoded by RTC2 or YPQ2. added after new annotation (PR #142)
- H+ (s_0802) + L-histidine (s_1006) -> H+ (s_0794) + L-histidine (s_1009) in the cytoplasm. L-histidine transport, vacuolar, encoded by YPQ1 or VBA2 or VBA3 or VBA1.
- L-histidine (s_1009) <-> L-histidine (s_1006) in the cytoplasm. Probable vacuolar amino acid transporter YPQ3 (PQ-loop repeat-containing protein 3) (Protein RTC2) (Restriction of telomere capping protein 2), encoded by RTC2 or YPQ2. added after new annotation (PR #142)
- H+ (s_0802) + L-lysine (s_1025) -> H+ (s_0794) + L-lysine (s_1028) in the cytoplasm. L-lysine transport, encoded by YPQ1 or VBA2 or VBA3 or VBA1.
- L-lysine (s_1028) <-> L-lysine (s_1025) in the cytoplasm. Probable vacuolar amino acid transporter YPQ3 (PQ-loop repeat-containing protein 3) (Protein RTC2) (Restriction of telomere capping protein 2), encoded by RTC2 or YPQ2. added after new annotation (PR #142)